One subsystem of 1263003.0 (lanl/friendlyNets), a genome-scale metabolic model of Firmicutes bacterium CAG:129: 3 reactions and 2 genes.
The model file names no subsystems; reactions are grouped by the subsystem or pathway that their identifiers have in BiGG, VMH, KEGG or MetaCyc, so a group may be only a fragment of its pathway.

1. 2,5-Diaminopyrimidine nucleoside triphosphate mutase, EC 3.5.4.16
   2,5-Diaminopyrimidine nucleoside triphosphate ⇌ 2,5-Diamino-6-(5'-triphosphoryl-3',4'-trihydroxy-2'-oxopentyl)- amino-4-oxopyrimidine  (cytosol)
   Genes: CCZ46363.1

2. 7,8-dihydropteroate:L-glutamate ligase (ADP-forming), EC 6.3.2.12, 6.3.2.17
   Dihydropteroate + ATP + L-Glutamate → Dihydrofolate + ADP + Phosphate + H+  (cytosol)
   Genes: CCZ46391.1 and CCZ46391.1

3. Tetrahydrofolate:L-glutamate gamma-ligase (ADP-forming), EC 6.3.2.17
   ATP + L-Glutamate + Tetrahydrofolate → THF-L-glutamate + ADP + Phosphate + H+  (cytosol)
   Genes: CCZ46391.1

Subsystem: Folate biosynthesis